N-acetylneuraminate and N-acetylmannosamine degradation I in an organism or community that the file does not name
Subsystem of bin_197 (David-Lee86/min-com-choc), a genome-scale metabolic model of an organism or community that the file does not name. It holds 4 reactions and 2 genes.

reaction | equation | compartment | EC | gene rule | PMID
RXN0-7389 | aceneuramate ⇌ N-acetyl-β-neuraminate | cytosol | - | - | -
RXN0-7390 | aceneuramate → N-Acetyl-D-mannosamine + pyruvate | cytosol | - | bin_197_contig2_633467_634345_- | -
NANK-RXN: ATP:N-acyl-D-mannosamine 6-phosphotransferase | N-Acetyl-D-mannosamine + ATP → H+ + N-acetyl-D-mannosamine 6-phosphate + ADP | cytosol | - | - | -
NANE-RXN: N-acetyl-D-mannosamine-6-phosphate epimerase | N-acetyl-D-mannosamine 6-phosphate ⇌ N-acetyl-D-glucosamine 6-phosphate | cytosol | - | bin_197_contig2_632747_633433_- | -